One subsystem of EMBL GEMs Arcobacter butzleri RM4018, a genome-scale metabolic model of Arcobacter butzleri RM4018: 3 reactions and 3 genes.
The model file names no subsystems; reactions are grouped by the subsystem or pathway that their identifiers have in BiGG, VMH, KEGG or MetaCyc, so a group may be only a fragment of its pathway.

- CO2 + H2O <=> Carbonic acid in the cytosol. Carboxylic acid dissociation, encoded by ABU_RS01270 [WP_012012114_1].
- 8 H+ + Nitrite + 6 Reduced ferredoxin => 2 H2O + Ammonium + 6 Oxidized ferredoxin in the cytosol. Ferredoxin-Nitrite Reductase (EC 1.7.7.1), encoded by ABU_RS10050 [WP_012147904_1].
- Menaquinol 8 [cytosol] + 2 Nitric oxide [periplasm] => Menaquinone 8 [cytosol] + H2O [periplasm] + Nitrous oxide [periplasm]. Nitric Oxide reductase (cytochrome b) periplasmic, encoded by ABU_RS06755 [WP_012013018_1].

Subsystem: Nitrogen metabolism